Path2Models BMID000000140716: Reactions with no subsystem (part 2 of 5)
Organism: Synechocystis sp. PCC 6803 substr. PCC-N
680 reactions and 487 genes.

136. MNXR20175_i, EC 6.3.4.14
   H(+) + a carboxylated-biotinylated [BCCP dimer] + ADP + phosphate <=> ATP + bicarbonate + a biotinylated [BCCP dimer]  (intracellular)

137. Cyanate aminohydrolase, EC 4.2.1.104
   H(+) + 2 CO(2) + NH4(+) <=> 3 H(+) + isocyanic acid + bicarbonate  (intracellular)
   Genes: MetaCyc_GJOT_2528_MONOMER

138. MNXR63875_i, EC 6.4.1.2
   a biotinylated [BCCP dimer] + malonyl-CoA <=> a carboxylated-biotinylated [BCCP dimer] + acetyl-CoA(4-)  (intracellular)
   Genes: MetaCyc_GJOT_2159_MONOMER or MetaCyc_GJOT_2376_MONOMER or MetaCyc_GJOT_3105_MONOMER

139. MNXR61853_i, EC 2.3.1.169
   CoA + a [methyl-Co(III) corrinoid Fe-S protein] + carbon monoxide <=> acetyl-CoA(4-) + a [Co(I) corrinoid Fe-S protein]  (intracellular)
   Genes: MetaCyc_GJOT_2581_MONOMER

140. MNXR62625_i, EC 2.3.1.9
   CoA + β-ketovaleryl-CoA <=> acetyl-CoA(4-) + propanoyl-CoA  (intracellular)
   Genes: MetaCyc_GJOT_1322_MONOMER

141. MNXR62686_i, EC 3.1.2.-
   2 H(+) + propanoyl-CoA + 3,24-dioxo-cholest-4-en-26-oate <=> 3-oxo-24-(isopropanoyl)-cholest-4,24-dien-26-oyl-CoA + H2O  (intracellular)

142. MNXR62028_i, EC 2.3.1.9
   CoA + 2-methylacetoacetyl-CoA(4-) <=> acetyl-CoA(4-) + propanoyl-CoA  (intracellular)
   Genes: MetaCyc_GJOT_1322_MONOMER

143. MNXR62675_i, EC 1.2.1.-
   H(+) + NADH(2-) + propanoyl-CoA <=> CoA + NAD(+) + propanal  (intracellular)

144. MNXR22908_i, EC 1.1.1.1
   H(+) + NADH(2-) + 2-methylbutanal <=> 2-methylbutan-1-ol + NAD(+)  (intracellular)
   Genes: MetaCyc_GJOT_1851_MONOMER

145. MNXR21032_i, EC 1.1.1.1
   H(+) + NADH(2-) + (5-hydroxyindol-3-yl)acetaldehyde <=> NAD(+) + 5-hydroxytryptophol  (intracellular)
   Genes: MetaCyc_GJOT_1851_MONOMER

146. hydrogen:NAD+, ferredoxin oxidoreductase, EC 1.12.1.4
   5 H(+) + NADH(2-) + 2 reduced ferredoxin <=> 2 oxidized ferredoxin + NAD(+) + 2 H2  (intracellular)
   Genes: MetaCyc_GJOT_1534_MONOMER or MetaCyc_GJOT_1537_MONOMER or MetaCyc_GJOT_1540_MONOMER or MetaCyc_GJOT_1823_MONOMER or MetaCyc_GJOT_1825_MONOMER

147. hydrogen:ferredoxin oxidoreductase, EC 1.12.7.2, 1.12.99.-
   2 H(+) + reduced ferredoxin <=> oxidized ferredoxin + H2  (intracellular)
   Genes: MetaCyc_GJOT_1534_MONOMER or MetaCyc_GJOT_1537_MONOMER or MetaCyc_GJOT_1538_MONOMER or MetaCyc_GJOT_1540_MONOMER or MetaCyc_GJOT_1541_MONOMER or MetaCyc_GJOT_1823_MONOMER or MetaCyc_GJOT_1825_MONOMER

148. ferredoxin:thioredoxin disulfide oxidoreductase, EC 1.8.7.2
   thioredoxin + 2 oxidized ferredoxin <=> thioredoxin disulfide + 2 reduced ferredoxin  (intracellular)
   Genes: MetaCyc_GJOT_2561_MONOMER

149. MNXR61467_i, EC 1.3.7.5
   reduced ferredoxin + biliverdin(2-) <=> (3Z)-phycocyanobilin + oxidized ferredoxin  (intracellular)
   Genes: MetaCyc_GJOT_2737_MONOMER

150. Ferredoxin:NADP+ oxidoreductase, EC 1.18.1.2
   H(+) + 2 reduced ferredoxin + NADP(+) <=> 2 oxidized ferredoxin + NADPH  (intracellular)
   Genes: MetaCyc_GJOT_1909_MONOMER

151. 2'-Deoxyribonucleoside diphosphate:oxidized-thioredoxin 2'-oxidoreductase, EC 1.17.4.1
   thioredoxin + ribonucleoside diphosphate <=> thioredoxin disulfide + H2O + 2'-deoxyribonucleoside diphosphate  (intracellular)
   Genes: MetaCyc_GJOT_1782_MONOMER

152. MNXR63596_i, EC 1.8.4.11
   thioredoxin + a protein-L-methionine-(S)-S-oxide <=> thioredoxin disulfide + H2O + L-methionine zwitterion  (intracellular)
   Genes: MetaCyc_GJOT_45_MONOMER or MetaCyc_GJOT_219_MONOMER or MetaCyc_GJOT_241_MONOMER

153. MNXR49860_i, EC 2.8.1.-
   H(+) + S-adenosyl-L-homocysteine + 5'-deoxyadenosine + L-methionine zwitterion + an unsulfurated sulfur acceptor + 2-methylthio-N-6-isopentyl adenosine-37 tRNA <=> 2 S-adenosyl-L-methionine + N-6-isopentyl adenosine-37 tRNA + S-sulfanyl-[acceptor]  (intracellular)
   Genes: MetaCyc_GJOT_585_MONOMER

154. MNXR49618_i
   an L-cysteine desulfurase + S-sulfanyl-[acceptor] <=> an [L-cysteine desulfurase]-S-sulfanyl-L-cysteine + a sulfur acceptor  (intracellular)
   Genes: MetaCyc_GJOT_99_MONOMER or MetaCyc_GJOT_2176_MONOMER or MetaCyc_GJOT_2625_MONOMER or MetaCyc_GJOT_2628_MONOMER

155. MNXR24160_i, EC 2.8.1.7
   L-cysteine zwitterion + an L-cysteine desulfurase <=> L-alanine zwitterion + an [L-cysteine desulfurase]-S-sulfanyl-L-cysteine  (intracellular)
   Genes: MetaCyc_GJOT_99_MONOMER or MetaCyc_GJOT_2176_MONOMER or MetaCyc_GJOT_2625_MONOMER or MetaCyc_GJOT_2628_MONOMER

156. MNXR22265_i
   AMP + an L-cysteine desulfurase + a thiocarboxy-adenylated-[ThiS-Protein] <=> an [L-cysteine desulfurase]-S-sulfanyl-L-cysteine + a carboxy-adenylated-[ThiS sulfur-carrier protein]  (intracellular)

157. MNXR24016_i
   a ThiI sulfur-carrier protein + AMP + a thiocarboxy-adenylated-[ThiS-Protein] <=> a [ThiI sulfur-carrier protein]-S-sulfanylcysteine + a carboxy-adenylated-[ThiS sulfur-carrier protein]  (intracellular)

158. MNXR49832_i, EC 2.8.1.7
   L-cysteine zwitterion + a [ThiI sulfur-carrier protein]-L-cysteine <=> a [ThiI sulfur-carrier protein]-S-sulfanylcysteine + L-alanine zwitterion  (intracellular)
   Genes: MetaCyc_GJOT_99_MONOMER or MetaCyc_GJOT_2176_MONOMER or MetaCyc_GJOT_2625_MONOMER or MetaCyc_GJOT_2628_MONOMER

159. MNXR62633_i, EC 2.8.1.7
   H(+) + L-cysteine zwitterion + a sulfur acceptor <=> L-alanine zwitterion + S-sulfanyl-[acceptor]  (intracellular)
   Genes: MetaCyc_GJOT_99_MONOMER or MetaCyc_GJOT_2176_MONOMER or MetaCyc_GJOT_2625_MONOMER or MetaCyc_GJOT_2628_MONOMER

160. MNXR49040_i, EC 2.8.1.6
   H(+) + biotin + 2 5'-deoxyadenosine + 2 L-methionine zwitterion + an unsulfurated sulfur acceptor <=> dethiobiotin(1-) + 2 S-adenosyl-L-methionine + S-sulfanyl-[acceptor]  (intracellular)
   Genes: MetaCyc_GJOT_1016_MONOMER

161. MNXR49698_i, EC 2.1.1.-
   S-adenosyl-L-homocysteine + a methylated methyl acceptor <=> S-adenosyl-L-methionine + a demethylated methyl acceptor  (intracellular)

162. RXN-13826
   precorrin-7: C44H52N4O14 + S-adenosyl-L-methionine <=> precorrin-8X(7-) + S-adenosyl-L-homocysteine + 2 H(+)  (intracellular)
   Genes: MetaCyc_GJOT_2724_MONOMER

163. RXN-13824
   precorrin-6B + S-adenosyl-L-methionine <=> precorrin-7: C44H52N4O14 + S-adenosyl-L-homocysteine + CO(2) + 3 H(+)  (intracellular)
   Genes: MetaCyc_GJOT_2724_MONOMER

164. MNXR32316_i, EC 2.1.1.152
   H(+) + S-adenosyl-L-homocysteine + acetate + precorrin-6A <=> precorrin-5(8-) + S-adenosyl-L-methionine + H2O  (intracellular)

165. MNXR24120_i, EC 2.4.99.17
   2 H(+) + an epoxyqueuosine34 in tRNA + adenine + L-methionine zwitterion <=> a 7-aminomethyl-7-deazaguanosine34 in tRNA + S-adenosyl-L-methionine  (intracellular)
   Genes: MetaCyc_GJOT_2689_MONOMER

166. MNXR63854_i, EC 2.4.2.29
   7-ammoniomethyl-7-deazaguanine + a guanine34 in tRNA <=> a 7-aminomethyl-7-deazaguanosine34 in tRNA + guanine  (intracellular)
   Genes: MetaCyc_GJOT_2847_MONOMER

167. MNXR62085_i, EC 2.4.2.29
   H(+) + queuine + a guanine34 in tRNA <=> guanine + queuosine at position 34 of a tRNA  (intracellular)
   Genes: MetaCyc_GJOT_2847_MONOMER

168. MNXR49556_i
   an epoxyqueuosine34 in tRNA <=> queuosine at position 34 of a tRNA  (intracellular)
   Genes: MetaCyc_GJOT_1003_MONOMER

169. MNXR36765_i, EC 2.1.1.131
   2 H(+) + precorrin-4(8-) + S-adenosyl-L-homocysteine <=> S-adenosyl-L-methionine + precorrin-3B  (intracellular)
   Genes: MetaCyc_GJOT_306_MONOMER

170. MNXR37261_i, EC 1.14.13.83
   H2O + NAD(+) + precorrin-3B <=> H(+) + NADH(2-) + precorrin-3A(7-) + dioxygen  (intracellular)

171. Hydrogen:NAD+ oxidoreductase, EC 1.12.1.2, 1.8.1.15
   H(+) + NADH(2-) <=> NAD(+) + H2  (intracellular)
   Genes: MetaCyc_GJOT_1534_MONOMER or MetaCyc_GJOT_1537_MONOMER or MetaCyc_GJOT_1538_MONOMER or MetaCyc_GJOT_1540_MONOMER or MetaCyc_GJOT_1541_MONOMER or MetaCyc_GJOT_1823_MONOMER or MetaCyc_GJOT_1825_MONOMER

172. MNXR62576_i
   2 H(+) + a reduced hydrogenase 3 <=> an oxidized hydrogenase 3 + H2  (intracellular)
   Genes: MetaCyc_GJOT_1534_MONOMER or MetaCyc_GJOT_1537_MONOMER or MetaCyc_GJOT_1540_MONOMER or MetaCyc_GJOT_1823_MONOMER or MetaCyc_GJOT_1825_MONOMER

173. MNXR22038_i
   H(+) + a reduced hydrogenase 3 + CO(2) <=> an oxidized hydrogenase 3 + formate  (intracellular)

174. Formyl-L-methionyl peptide amidohydrolase, EC 3.5.1.88
   H2O + formyl-L-methionyl peptide <=> H(+) + formate + methionyl peptide  (intracellular)
   Genes: MetaCyc_GJOT_917_MONOMER

175. glycinamide ribonucleotide transformylase, EC 2.1.2.-
   H(+) + N(2)-formyl-N(1)-(5-phospho-D-ribosyl)glycinamide(2-) + ADP + phosphate <=> ATP + formate + N(1)-(5-phospho-D-ribosyl)glycinamide(1-)  (intracellular)
   Genes: MetaCyc_GJOT_1242_MONOMER

176. GTP 7,8-8,9-dihydrolase, EC 3.5.4.16
   H2O + GTP <=> H(+) + formate + 7,8-dihydroneopterin 3'-triphosphate(4-)  (intracellular)
   Genes: MetaCyc_GJOT_2485_MONOMER

177. MNXR21502_i, EC 1.1.1.-
   H(+) + NADH(2-) + 3-dehydrocholate <=> cholate + NAD(+)  (intracellular)

178. 3alpha,7alpha,12alpha-trihydroxy-5beta-cholanate:NADP+ 12-oxidoreductase, EC 1.1.1.176
   H(+) + 3alpha,7alpha-dihydroxy-12-oxo-5beta-cholanate + NADPH <=> cholate + NADP(+)  (intracellular)

179. 3alpha,7alpha,12alpha-Trihydroxy-5beta-cholanate:NAD+ 7-oxidoreductase, EC 1.1.1.159
   H(+) + NADH(2-) + 3alpha,12alpha-dihydroxy-7-oxo-5beta-cholanate <=> cholate + NAD(+)  (intracellular)
   Genes: MetaCyc_GJOT_3311_MONOMER

180. MNXR22364_i, EC 1.2.1.-
   2 H(+) + NADH(2-) + 3-oxo-24-ethyl-cholest-4-en-26-oate <=> 3-oxo-24-ethyl-26-al-cholest-4-ene + H2O + NAD(+)  (intracellular)

181. MNXR22365_i, EC 1.1.1.-
   H(+) + NADH(2-) + 3-oxo-24-ethyl-26-al-cholest-4-ene <=> 3-oxo-24-ethyl-26-hydroxy-cholest-4-ene + NAD(+)  (intracellular)

182. MNXR22366_i, EC 1.14.13.-
   H(+) + NADH(2-) + 3-oxo-24-ethyl-cholest-4-ene + dioxygen <=> 3-oxo-24-ethyl-26-hydroxy-cholest-4-ene + H2O + NAD(+)  (intracellular)

183. MNXR37719_i, EC 1.5.1.-
   5,6,7,8-tetrahydrobiopterin + NAD(+) <=> H(+) + NADH(2-) + 7,8-dihydrobiopterin  (intracellular)

184. MNXR37718_i, EC 4.2.1.96
   4a-hydroxytetrahydrobiopterin <=> H2O + 7,8-dihydrobiopterin  (intracellular)
   Genes: MetaCyc_GJOT_1281_MONOMER

185. MNXR22349_i
   NADH(2-) + H2O <=> (6R)-6beta-hydroxy-1,4,5,6-tetrahydronicotinamide adenine dinucleotide  (intracellular)

186. MNXR22348_i
   NADH(2-) + H2O <=> (6S)-6beta-hydroxy-1,4,5,6-tetrahydronicotinamide adenine dinucleotide  (intracellular)

187. MNXR20704_i, EC 1.2.1.3
   H2O + octanal + NAD(+) <=> 2 H(+) + NADH(2-) + octanoate  (intracellular)
   Genes: MetaCyc_GJOT_2647_MONOMER

188. MNXR23444_i, EC 1.14.99.40
   H(+) + NADH(2-) + FMNH2 + dioxygen <=> 5,6-dimethylbenzimidazole + D-erythrose 4-phosphate(2-) + unknown + NAD(+)  (intracellular)

189. MNXR64144_i, EC 1.2.1.-
   H2O + fatty aldehyde + NAD(+) <=> 2 H(+) + NADH(2-) + a 2,3,4-saturated fatty acid  (intracellular)

190. MNXR61858_i, EC 6.2.1.3
   diphosphate(3-) + AMP + a 2,3,4-saturated fatty acyl CoA <=> CoA + ATP + a 2,3,4-saturated fatty acid  (intracellular)
   Genes: MetaCyc_GJOT_454_MONOMER

191. MNXR64148_i, EC 1.2.1.-
   H2O + fatty aldehyde + NAD(+) <=> 2 H(+) + NADH(2-) + a straight chain 2,3,4-saturated fatty acid  (intracellular)

192. MNXR64149_i, EC 6.2.1.-
   diphosphate(3-) + AMP + a straight chain 2,3,4-saturated fatty acyl CoA <=> CoA + ATP + a straight chain 2,3,4-saturated fatty acid  (intracellular)
   Genes: MetaCyc_GJOT_454_MONOMER

193. RXN66-479
   phytenal: C20H38O + NAD(+) + H2O <=> phytenate: C20H37O2 + NADH(2-) + 2 H(+)  (intracellular)

194. MNXR22345_i, EC 1.1.1.35
   H(+) + NADH(2-) + 3-[(3aS,4S,5R,7aS)-5-hydroxy-7a-methyl-1-oxo-octahydro-1H-inden-4-yl]-3-oxopropanoyl-CoA <=> NAD(+) + 3-[(3aS,4S,5R,7aS)-5-hydroxy-7a-methyl-1-oxo-octahydro-1H-inden-4-yl]-3-hydroxypropanoyl-CoA  (intracellular)

195. MNXR22344_i, EC 4.2.1.-
   H2O + (2E)-3-[(3aS,4S,5R,7aS)-5-hydroxy-7a-methyl-1-oxo-octahydro-1H-inden-4-yl]prop-2-enoyl-CoA <=> 3-[(3aS,4S,5R,7aS)-5-hydroxy-7a-methyl-1-oxo-octahydro-1H-inden-4-yl]-3-hydroxypropanoyl-CoA  (intracellular)

196. RXN-13872
   NAD(+) <=> cyclic ADP-ribose: C15H20N5O13P2 + nicotinamide  (intracellular)

197. RXN-13873
   cyclic ADP-ribose: C15H20N5O13P2 + H2O <=> ADP-D-ribose + H(+)  (intracellular)

198. MNXR62693_i, EC 1.2.1.-
   4 H(+) + NADH(2-) + 3-oxocholest-4-en-26-oate <=> 3-oxocholest-4-en-26-al + H2O + NAD(+)  (intracellular)

199. MNXR62694_i, EC 1.1.1.-
   H(+) + NADH(2-) + dioxygen + 3-oxocholest-4-en-26-ol <=> 3-oxocholest-4-en-26-al + 2 H2O + NAD(+)  (intracellular)

200. MNXR22324_i, EC 1.1.1.35
   H(+) + NADH(2-) + 3,22-dioxochol-4-en-24-oyl-CoA <=> NAD(+) + 22-hydroxy-3-oxochol-4-en-24-oyl-CoA  (intracellular)

201. MNXR22323_i, EC 4.2.1.-
   3-oxochol-4,22-dien-24-oyl-CoA + H2O <=> 22-hydroxy-3-oxochol-4-en-24-oyl-CoA  (intracellular)

202. MNXR22320_i, EC 1.1.1.35
   H(+) + NADH(2-) + 3,24-dioxocholest-4-en-26-oyl-CoA <=> NAD(+) + 24-hydroxy-3-oxocholest-4-en-26-oyl-CoA  (intracellular)

203. MNXR22319_i, EC 4.2.1.-
   H2O + 3-oxocholest-4,24-dien-26-oyl-CoA <=> 24-hydroxy-3-oxocholest-4-en-26-oyl-CoA  (intracellular)

204. 4-(phosphonooxy)threonine:NAD oxidoreductase, EC 1.1.1.262
   NADH(2-) + 3-ammonio-2-oxopropyl phosphate(1-) + CO(2) <=> 4-(phosphonooxy)-L-threonine + NAD(+)  (intracellular)
   Genes: MetaCyc_GJOT_2845_MONOMER

205. RXN0-7024
   (-)-ureidoglycolate + NAD(+) <=> oxalurate + NADH(2-) + H(+)  (intracellular)

206. 3-methyl-2-oxobutanoate:NAD+ oxidoreductase (CoA-mehtylpropanoylating), EC 1.2.1.25
   CoA + 3-methyl-2-oxobutanoate + NAD(+) <=> NADH(2-) + CO(2) + isobutyryl-CoA  (intracellular)
   Genes: MetaCyc_GJOT_2072_MONOMER

207. MNXR20389_i, EC 1.4.4.2
   glycine + a [glycine-cleavage complex H protein] N6-lipoyl-L-lysine <=> a [glycine-cleavage complex H protein] N6-aminomethyldihydrolipoyl-L-lysine + CO(2)  (intracellular)
   Genes: MetaCyc_GJOT_3102_MONOMER or MetaCyc_GJOT_1971_MONOMER

208. R03758, EC 1.1.1.103
   2 H(+) + L-2-amino-3-oxobutanoate <=> ammonioacetone + CO(2)  (intracellular)

209. MNXR62231_i
   2-Hydroxymuconate semialdehyde + CO(2) <=> H(+) + H(+) + 2-hydroxy-5-carboxymuconate-6-semialdehyde  (intracellular)

210. MNXR21085_i
   H(+) + 2-hydroxy-5-carboxymuconate-6-semialdehyde <=> 3,4-dihydroxybenzoate + dioxygen  (intracellular)

211. MNXR20882_i
   NAD(+) + 3-chlorobenzoate-cis-3,4-diol <=> NADH(2-) + 3,4-dihydroxybenzoate + Cl(-)  (intracellular)

212. chloride:hydrogen-peroxide oxidoreductase, EC 1.11.1.10, 1.11.1.-
   2 H2O + chloride salt <=> H(+) + hydrogen peroxide + A + Cl(-)  (intracellular)
   Genes: MetaCyc_GJOT_3312_MONOMER

213. bromide:hydrogen-peroxide oxidoreductase, EC 1.11.1.18, 1.11.1.-
   H(+) + hydrogen peroxide + A + bromide <=> a bromide + 2 H2O  (intracellular)
   Genes: MetaCyc_GJOT_2767_MONOMER

214. alkane,reduced-flavoprotein:oxygen oxidoreductase (RH-hydroxylating), EC 1.14.14.1
   H2O + an oxidized flavoprotein + a primary alcohol <=> a reduced flavoprotein + A + dioxygen  (intracellular)
   Genes: MetaCyc_GJOT_2579_MONOMER

215. MNXR61702_i, EC 3.2.1.24
   A + alpha-D-mannose <=> H2O + alpha-D-mannoside  (intracellular)
   Genes: MetaCyc_GJOT_2090_MONOMER

216. L-phenylalanine,tetrahydrobiopterin:oxygen oxidoreductase(4-hydroxylating), EC 1.14.16.1
   5,6,7,8-tetrahydrobiopterin + dioxygen + L-phenylalanine <=> 4a-hydroxytetrahydrobiopterin + L-tyrosine zwitterion  (intracellular)

217. R07465
   2-iminoacetate + C15815 + L-tyrosine zwitterion <=> 4-methyl-5-(2-phosphonatooxyethyl)thiazole(2-)  (intracellular)
   Genes: SYNPCCN_2386

218. R07464
   4-methyl-5-(2-phosphonatooxyethyl)thiazole(2-) <=> C15815 + 1-deoxy-D-xylulose 5-phosphate(2-) + L-tyrosine zwitterion  (intracellular)
   Genes: SYNPCCN_2386

219. MNXR24802_i, EC 2.8.1.10
   2-iminoacetate + 1-deoxy-D-xylulose 5-phosphate(2-) + a thiocarboxy-adenylated-[ThiS-Protein] <=> a ThiS sulfur-carrier protein + 2 H2O + (R,Z)- 2-(2-carboxy-4-methylthiazol-5(2H)-ylidene)ethyl phosphate  (intracellular)

220. MNXR24017_i, EC 2.7.7.73
   diphosphate(3-) + a carboxy-adenylated-[ThiS sulfur-carrier protein] <=> a ThiS sulfur-carrier protein + ATP  (intracellular)

221. MNXR62641_i, EC 2.5.1.3
   2 H(+) + 2-Methyl-4-amino-5-hydroxymethylpyrimidine diphosphate + (R,Z)- 2-(2-carboxy-4-methylthiazol-5(2H)-ylidene)ethyl phosphate <=> diphosphate(3-) + CO(2) + thiamine(1+) monophosphate(2-)  (intracellular)
   Genes: MetaCyc_GJOT_412_MONOMER

222. MNXR63289_i
   H(+) + 2-acetyllactate + an oxidized electron acceptor <=> CO(2) + butane-2,3-dione + AH2  (intracellular)

223. MNXR62683_i
   2 H2O + alpha-linolenate + an oxidized electron acceptor <=> AH2 + linoleate + dioxygen  (intracellular)
   Genes: MetaCyc_GJOT_1750_MONOMER

224. MNXR63798_i, EC 1.14.19.-
   AH2 + dioxygen + a lipid linoleoyl group <=> a lipid α-linolenoyl group + 2 H2O + an oxidized electron acceptor  (intracellular)
   Genes: MetaCyc_GJOT_1750_MONOMER

225. AMP,sulfite:acceptor oxidoreductase (adenosine-5'-phosphosulfate-forming), EC 1.8.99.2
   2 H(+) + AMP + HSO(3)(-) + an oxidized electron acceptor <=> AH2 + adenosine 5'-phosphosulfate  (intracellular)
   Genes: MetaCyc_GJOT_955_MONOMER

226. MNXR62162_i, EC 1.14.12.-
   AH2 + dioxygen + 3-chlorobenzoate <=> an oxidized electron acceptor + 3-chlorobenzoate-cis-3,4-diol  (intracellular)
   Genes: MetaCyc_GJOT_1672_MONOMER

227. MNXR61977_i, EC 1.14.99.3
   2 H(+) + 3 AH2 + heme b + 3 dioxygen <=> Fe(2+) + 3 H2O + biliverdin(2-) + carbon monoxide + 3 an oxidized electron acceptor  (intracellular)
   Genes: MetaCyc_GJOT_291_MONOMER or MetaCyc_GJOT_1664_MONOMER

228. MNXR58323_i, EC 1.14.19.-, 1.14.19.6
   2 H2O + linoleate + an oxidized electron acceptor <=> AH2 + oleate + dioxygen  (intracellular)
   Genes: MetaCyc_GJOT_1614_MONOMER

229. MNXR62777_i, EC 1.3.99.-
   H(+) + AH2 + N-methylmyosmine <=> (S)-nicotine + an oxidized electron acceptor  (intracellular)

230. MNXR62780_i
   H2O + an oxidized electron acceptor + 4-oxo-4-(pyridin-3-yl)butanoate <=> AH2 + 4-(6-hydroxypyridin-3-yl)-4-oxobutanoate  (intracellular)

231. MNXR62000_i
   pyruvate + AH2 <=> (S)-lactate + an oxidized electron acceptor  (intracellular)

232. (R)-2-hydroxy-acid:acceptor 2-oxidoreductase, EC 1.1.99.6
   pyruvate + AH2 <=> (R)-lactate + an oxidized electron acceptor  (intracellular)
   Genes: MetaCyc_GJOT_1502_MONOMER

233. MNXR63946_i
   H(+) + H2O + (Z)-3-aminoacrylate + an oxidized electron acceptor <=> AH2 + (Z)-3-aminoperacrylic acid  (intracellular)
   Genes: MetaCyc_GJOT_2838_MONOMER

234. MNXR62680_i, EC 1.3.99.-
   AH2 + (2E)-3-[(3aS,4S,5R,7aS)-5-hydroxy-7a-methyl-1-oxo-octahydro-1H-inden-4-yl]prop-2-enoyl-CoA <=> 5-hydroxy-3-[(3aS,4S,5R,7aS)-7a-methyl-1,5-dioxo-octahydro-1H-inden-4-yl]propanoyl-CoA + an oxidized electron acceptor  (intracellular)

235. MNXR22342_i, EC 1.1.1.145
   H(+) + NADPH + 3-[(3aS,4S,7aS)-7a-methyl-1,5-dioxo-octahydro-1H-inden-4-yl]propanoyl-CoA <=> 5-hydroxy-3-[(3aS,4S,5R,7aS)-7a-methyl-1,5-dioxo-octahydro-1H-inden-4-yl]propanoyl-CoA + NADP(+)  (intracellular)
   Genes: MetaCyc_GJOT_1984_MONOMER

236. RXN-14050
   1-pyrroline-3-hydroxy-5-carboxylate + NADP(+) + 2 H2O <=> NADPH + H(+) + 4-hydroxy-L-glutamate: C5H8NO5  (intracellular)
   Genes: MetaCyc_GJOT_1817_MONOMER

237. MNXR9994_i, EC 1.1.1.201
   H(+) + 3alpha,12alpha-dihydroxy-7-oxo-5beta-cholanate + NADPH <=> 7-epicholate + NADP(+)  (intracellular)

238. 12beta-hydroxysteroid:NADP+ 12-oxidoreductase, EC 1.1.1.238
   H(+) + 3alpha,7alpha-dihydroxy-12-oxo-5beta-cholanate + NADPH <=> 3alpha,7alpha,12beta-trihydroxy-5beta-cholanate + NADP(+)  (intracellular)

239. NADPH:quinone oxidoreductase, EC 1.6.5.10, 1.6.5.2
   H(+) + a quinone + NADPH <=> a quinol + NADP(+)  (intracellular)
   Genes: MetaCyc_GJOT_145_MONOMER or MetaCyc_GJOT_265_MONOMER or MetaCyc_GJOT_869_MONOMER or MetaCyc_GJOT_870_MONOMER or MetaCyc_GJOT_1379_MONOMER or MetaCyc_GJOT_2104_MONOMER or MetaCyc_GJOT_2613_MONOMER or MetaCyc_GJOT_2892_MONOMER

240. MNXR24265_i, EC 1.6.5.-
   3 H(+) + methyl-1,4-benzoquinone + NADPH <=> methyl-1,4-benzoquinol + NADP(+)  (intracellular)
   Genes: MetaCyc_GJOT_145_MONOMER or MetaCyc_GJOT_265_MONOMER or MetaCyc_GJOT_869_MONOMER or MetaCyc_GJOT_870_MONOMER or MetaCyc_GJOT_1379_MONOMER or MetaCyc_GJOT_2104_MONOMER or MetaCyc_GJOT_2613_MONOMER or MetaCyc_GJOT_2892_MONOMER

241. MNXR62701_i
   H(+) + NADPH + selenodiglutathione(2-) <=> H(+) + NADP(+) + glutathione + glutathioselenol(1-)  (intracellular)

242. MNXR62674_i, EC 1.8.4.9
   3 H(+) + selenous acid + AMP + glutathione disulfide(2-) <=> 2 H(+) + adenosine 5'-phosphoselenate + 2 glutathione  (intracellular)

243. S-(2-Hydroxyacyl)glutathione hydrolase, EC 3.1.2.6
   H2O + S-(2-hydroxyacyl)glutathione <=> glutathione + 2-hydroxy carboxylate  (intracellular)
   Genes: MetaCyc_GJOT_379_MONOMER

244. MNXR63158_i, EC 2.5.1.18
   glutathione + 4-hydroxynon-2-enal <=> 4-hydroxy-2-nonenal-glutathione conjugate  (intracellular)
   Genes: MetaCyc_GJOT_1288_MONOMER or MetaCyc_GJOT_2350_MONOMER or MetaCyc_GJOT_3134_MONOMER

245. MNXR63159_i, EC 3.4.19.9
   H2O + 4-hydroxy-2-nonenal-glutathione conjugate <=> L-glutamate + 4-hydroxy-2-nonenal-[Cys-Gly] conjugate  (intracellular)

246. MNXR35949_i, EC 3.4.19.9
   H2O + a glutathione-toxin conjugate <=> a [Cys-Gly]-S-conjugate + L-glutamate  (intracellular)
   Genes: MetaCyc_GJOT_1718_MONOMER

247. MNXR63614_i, EC 6.3.5.11
   2 H2O + 2 ATP + 2 L-glutamine zwitterion + cobyrinate <=> 3 H(+) + 2 ADP + 2 L-glutamate + 2 phosphate + cob(II)yrinic acid a,c diamide(4-)  (intracellular)
   Genes: MetaCyc_GJOT_452_MONOMER

248. MNXR62101_i, EC 1.16.8.1
   3 H(+) + flavin mononucleotide + 2 cob(I)yrinate a,c-diamide <=> FMNH2 + 2 cob(II)yrinic acid a,c diamide(4-)  (intracellular)
   Genes: MetaCyc_GJOT_1387_MONOMER

249. MNXR37834_i
   H2O + GDP-4-dehydro-6-deoxy-alpha-D-mannose(2-) + L-glutamate <=> 2 H(+) + GDP-D-perosamine + 2-oxoglutarate  (intracellular)
   Genes: MetaCyc_GJOT_338_MONOMER

250. MNXR3068_i, EC 1.1.1.286, 1.1.1.41
   D-threo-isocitrate(3-) + NAD(+) <=> NADH(2-) + CO(2) + 2-oxoglutarate  (intracellular)
   Genes: MetaCyc_GJOT_262_MONOMER

251. MNXR63219_i
   H(+) + a 2(R)-hydroperoxy fatty acid <=> CO(2) + H2O + fatty aldehyde  (intracellular)

252. MNXR63788_i, EC 2.3.1.41
   H(+) + a palmitoyl-[acp] + malonyl-CoA <=> a 3-oxo-stearoyl-[acp] + CoA + CO(2)  (intracellular)
   Genes: MetaCyc_GJOT_745_MONOMER or MetaCyc_GJOT_1459_MONOMER or MetaCyc_GJOT_1533_MONOMER

253. RXN3O-1803
   a palmitoyl-[acp] + a malonyl-[acp] <=> a 3-oxo-stearoyl-[acp] + CO(2) + holo-[acyl-carrier protein]  (intracellular)

254. MNXR23932_i, EC 1.1.1.100
   H(+) + a 3-oxo-stearoyl-[acp] + NADPH <=> a (R)-3-hydroxystearoyl-[acp] + NADP(+)  (intracellular)

255. MNXR23933_i, EC 4.2.1.59
   a trans-octadec-2-enoyl-[acp] + H2O <=> a (R)-3-hydroxystearoyl-[acp]  (intracellular)

256. 3-succinoylsemialdehyde-pyridine dehydrogenase, EC 1.2.1.83
   2 H(+) + NADPH + 4-oxo-4-(pyridin-3-yl)butanoate <=> 4-oxo-4-(pyridin-3-yl)butanal + H2O + NADP(+)  (intracellular)

257. pesudooxynicotine oxidase, EC 1.4.3.24
   H2O + dioxygen + pseudooxynicotine <=> 4-oxo-4-(pyridin-3-yl)butanal + hydrogen peroxide + methylammonium  (intracellular)

258. MNXR3146_i, EC 1.1.1.86
   H(+) + (S)-2-hydroxy-2-ethyl-3-oxobutanoate + NADPH <=> (2R,3R)-2,3-dihydroxy-3-methylpentanoate + NADP(+)  (intracellular)
   Genes: MetaCyc_GJOT_3011_MONOMER

259. MNXR62516_i, EC 1.2.1.-
   H(+) + H(+) + apo-4'-lycopenoate + NADPH <=> apo-4'-lycopenal + H2O + NADP(+)  (intracellular)
   Genes: MetaCyc_GJOT_2647_MONOMER

260. RXN-14023
   glycolaldehyde + H(+) + NADPH <=> ethylene glycol + NADP(+)  (intracellular)
   Genes: MetaCyc_GJOT_2647_MONOMER

261. MNXR1262_i
   H(+) + cobalt-precorrin-6A + NADPH <=> cobalt-precorrin-6B + NADP(+)  (intracellular)
   Genes: MetaCyc_GJOT_142_MONOMER

262. MNXR17541_i, EC 2.1.1.-
   H(+) + S-adenosyl-L-homocysteine + cobalt-precorrin-7 <=> S-adenosyl-L-methionine + cobalt-precorrin-6B  (intracellular)
   Genes: MetaCyc_GJOT_2724_MONOMER

263. MNXR9219_i, EC 2.1.1.196
   2 H(+) + S-adenosyl-L-methionine + cobalt-precorrin-7 <=> CO(2) + S-adenosyl-L-homocysteine + cobalt-precorrin-8x  (intracellular)
   Genes: MetaCyc_GJOT_2724_MONOMER

264. MNXR37818_i
   cobalt-precorrin-8x <=> cobyrinate  (intracellular)
   Genes: MetaCyc_GJOT_1847_MONOMER

265. MNXR37817_i, EC 2.1.1.133
   S-adenosyl-L-homocysteine + cobalt-precorrin-5A <=> S-adenosyl-L-methionine + cobalt-precorrin-4  (intracellular)
   Genes: MetaCyc_GJOT_2473_MONOMER

266. MNXR37816_i, EC 2.1.1.131
   H(+) + S-adenosyl-L-methionine + cobalt-precorrin-3 <=> S-adenosyl-L-homocysteine + cobalt-precorrin-4  (intracellular)
   Genes: MetaCyc_GJOT_306_MONOMER

267. MNXR37815_i, EC 2.1.1.151
   H(+) + S-adenosyl-L-homocysteine + cobalt-precorrin-3 <=> S-adenosyl-L-methionine + cobalt-precorrin-2  (intracellular)
   Genes: MetaCyc_GJOT_1127_MONOMER

268. MNXR63613_i, EC 4.99.1.3
   4 H(+) + cobalt-precorrin-2 <=> precorrin-2(7-) + Co(2+)  (intracellular)

269. MNXR4115_i, EC 2.1.1.130
   H(+) + precorrin-3A(7-) + S-adenosyl-L-homocysteine <=> S-adenosyl-L-methionine + precorrin-2(7-)  (intracellular)
   Genes: MetaCyc_GJOT_1127_MONOMER

270. MNXR6043_i, EC 2.1.1.107
   S-adenosyl-L-homocysteine + precorrin-2(7-) <=> S-adenosyl-L-methionine + precorrin-1(8-)  (intracellular)
   Genes: MetaCyc_GJOT_2473_MONOMER

271. S-adenosyl-L-methionine:uroporphyrinogen-III C-methyltransferase, EC 2.1.1.107
   H(+) + S-adenosyl-L-homocysteine + precorrin-1(8-) <=> S-adenosyl-L-methionine + uroporphyrinogen III(8-)  (intracellular)
   Genes: MetaCyc_GJOT_2473_MONOMER

272. MNXR62389_i, EC 2.1.1.197
   S-adenosyl-L-homocysteine + malonyl-CoA methyl ester <=> S-adenosyl-L-methionine + malonyl-CoA  (intracellular)

273. MNXR63794_i, EC 2.3.1.41
   H(+) + an octanoyl-[acp] + malonyl-CoA <=> CoA + CO(2) + a 3-oxo-decanoyl-[acp]  (intracellular)
   Genes: MetaCyc_GJOT_745_MONOMER or MetaCyc_GJOT_1459_MONOMER or MetaCyc_GJOT_1533_MONOMER

274. MNXR37882_i, EC 2.3.1.41
   CO(2) + a 3-oxo-decanoyl-[acp] + holo-[acyl-carrier protein] <=> an octanoyl-[acp] + a malonyl-[acp]  (intracellular)